target_model_Cluster24_t1pks (kaist-sbml/gem): Membrane Lipid Metabolism
Organism: an organism or community that the file does not name
45 reactions and 37 genes.

reaction | equation | compartment | EC | gene rule | PMID
ACACT8r: acetyl-CoA acyltransferase (hexadecanoyl-CoA) (r) | CoA + 3-Oxooctadecanoyl-CoA ⇌ Acetyl-CoA + Palmitoyl-CoA (n-C16:0CoA) | cytoplasm | - | XNR_RS09855 or XNR_RS03775 or XNR_RS10715 or XNR_RS07130 or XNR_RS01060 or XNR_RS01470 or XNR_RS10715 or XNR_RS07130 or XNR_RS17755 or XNR_RS01060 | -
ACACT1r: acetyl-CoA C-acetyltransferase | 2 Acetyl-CoA ⇌ Acetoacetyl-CoA + CoA | cytoplasm | 2.3.1.9 | XNR_RS09855 or XNR_RS03775 or XNR_RS10715 or XNR_RS07130 or XNR_RS01060 or XNR_RS01470 or XNR_RS09855 or XNR_RS03775 or XNR_RS10715 or XNR_RS07130 or XNR_RS17755 or XNR_RS01060 or XNR_RS01470 or XNR_RS09855 or XNR_RS03775 or XNR_RS10715 or XNR_RS07130 or XNR_RS01060 or XNR_RS01470 | -
HACD1: 3-hydroxyacyl-CoA dehydrogenase (acetoacetyl-CoA) | H+ + NADH + Acetoacetyl-CoA ⇌ (S)-3-Hydroxybutanoyl-CoA + NAD+ | cytoplasm | 1.1.1.35 | XNR_RS25980 or XNR_RS07200 or XNR_RS01465 or XNR_RS03780 or XNR_RS02235 | -
ACACT2r: acetyl-CoA C-acyltransferase (butanoyl-CoA) (r) | Butanoyl-CoA + Acetyl-CoA ⇌ 3-Oxohexanoyl-CoA + CoA | cytoplasm | 2.3.1.16, 2.3.1.9 | XNR_RS09855 or XNR_RS03775 or XNR_RS10715 or XNR_RS07130 or XNR_RS01060 or XNR_RS01470 or XNR_RS10715 or XNR_RS07130 or XNR_RS17755 or XNR_RS01060 | -
HACD2: 3-hydroxyacyl-CoA dehydrogenase (3-oxohexanoyl-CoA) | H+ + NADH + 3-Oxohexanoyl-CoA ⇌ (S)-3-Hydroxyhexanoyl-CoA + NAD+ | cytoplasm | 1.1.1.211, 1.1.1.35 | XNR_RS25980 or XNR_RS07200 or XNR_RS01465 or XNR_RS03780 or XNR_RS02235 | -
ECOAH2: 3-hydroxyacyl-CoA dehydratase (3-hydroxyhexanoyl-CoA) | (S)-3-Hydroxyhexanoyl-CoA ⇌ H2O + trans-Hex-2-enoyl-CoA | cytoplasm | 4.2.1.17, 4.2.1.74 | XNR_RS25980 or XNR_RS07200 or XNR_RS01465 or XNR_RS03780 or XNR_RS02235 | -
ACOAD2f: acyl-CoA dehydrogenase (hexanoyl-CoA) | Hexanoyl-CoA (n-C6:0CoA) + FAD ⇌ trans-Hex-2-enoyl-CoA + FADH2 | cytoplasm | 1.3.99.3 | XNR_RS25440 or XNR_RS02265 or XNR_RS01085 or XNR_RS27765 or XNR_RS09675 or XNR_RS26855 or XNR_RS11285 or XNR_RS02265 or XNR_RS20855 or XNR_RS01085 or XNR_RS00740 or XNR_RS01475 or XNR_RS20830 or XNR_RS02840 | -
ACACT3r: acetyl-CoA C-acyltransferase (hexanoyl-CoA) (r) | Acetyl-CoA + Hexanoyl-CoA (n-C6:0CoA) ⇌ 3-Oxooctanoyl-CoA + CoA | cytoplasm | 2.3.1.9 | XNR_RS09855 or XNR_RS03775 or XNR_RS10715 or XNR_RS07130 or XNR_RS01060 or XNR_RS01470 or XNR_RS10715 or XNR_RS07130 or XNR_RS17755 or XNR_RS01060 | -
HACD3: 3-hydroxyacyl-CoA dehydrogenase (3-oxooctanoyl-CoA) | H+ + 3-Oxooctanoyl-CoA + NADH ⇌ (S)-3-Hydroxyoctanoyl-CoA + NAD+ | cytoplasm | 1.1.1.211, 1.1.1.35 | XNR_RS25980 or XNR_RS07200 or XNR_RS01465 or XNR_RS03780 or XNR_RS02235 | -
ECOAH3: 3-hydroxyacyl-CoA dehydratase (3-hydroxyoctanoyl-CoA) | (S)-3-Hydroxyoctanoyl-CoA ⇌ H2O + trans-Oct-2-enoyl-CoA | cytoplasm | 4.2.1.17, 4.2.1.74 | XNR_RS25980 or XNR_RS07200 or XNR_RS01465 or XNR_RS03780 or XNR_RS02235 | -
ACOAD3f: acyl-CoA dehydrogenase (octanoyl-CoA) | FAD + Octanoyl-CoA (n-C8:0CoA) ⇌ FADH2 + trans-Oct-2-enoyl-CoA | cytoplasm | 1.3.3.6, 1.3.8.7, 1.3.8.8 | XNR_RS25440 or XNR_RS02265 or XNR_RS01085 or XNR_RS27765 or XNR_RS09675 or XNR_RS26855 or XNR_RS11285 or XNR_RS02265 or XNR_RS20855 or XNR_RS01085 or XNR_RS00740 or XNR_RS01475 or XNR_RS20830 or XNR_RS02840 | -
ACACT4r: acetyl-CoA C-acyltransferase (octanoyl-CoA) (r) | Octanoyl-CoA (n-C8:0CoA) + Acetyl-CoA ⇌ CoA + 3-Oxodecanoyl-CoA | cytoplasm | 2.3.1.16, 2.3.1.9 | XNR_RS09855 or XNR_RS03775 or XNR_RS10715 or XNR_RS07130 or XNR_RS01060 or XNR_RS01470 or XNR_RS10715 or XNR_RS07130 or XNR_RS17755 or XNR_RS01060 | -
HACD4: 3-hydroxyacyl-CoA dehydrogenase (3-oxodecanoyl-CoA) | 3-Oxodecanoyl-CoA + NADH + H+ ⇌ (S)-3-Hydroxydecanoyl-CoA + NAD+ | cytoplasm | 1.1.1.211, 1.1.1.35 | XNR_RS25980 or XNR_RS07200 or XNR_RS01465 or XNR_RS03780 or XNR_RS02235 | -
ECOAH4: 3-hydroxyacyl-CoA dehydratase (3-hydroxydecanoyl-CoA) | (S)-3-Hydroxydecanoyl-CoA ⇌ trans-Dec-2-enoyl-CoA + H2O | cytoplasm | 4.2.1.17, 4.2.1.74 | XNR_RS25980 or XNR_RS07200 or XNR_RS01465 or XNR_RS03780 or XNR_RS02235 | -
ACOAD4f: acyl-CoA dehydrogenase (decanoyl-CoA) | FAD + Decanoyl-CoA (n-C10:0CoA) ⇌ FADH2 + trans-Dec-2-enoyl-CoA | cytoplasm | 1.3.99.3 | XNR_RS25440 or XNR_RS02265 or XNR_RS01085 or XNR_RS27765 or XNR_RS09675 or XNR_RS26855 or XNR_RS11285 or XNR_RS02265 or XNR_RS20855 or XNR_RS01085 or XNR_RS00740 or XNR_RS01475 or XNR_RS20830 or XNR_RS02840 | -
ACACT5r: acetyl-CoA C-acyltransferase (decanoyl-CoA) (r) | Acetyl-CoA + Decanoyl-CoA (n-C10:0CoA) ⇌ CoA + 3-Oxododecanoyl-CoA | cytoplasm | 2.3.1.9 | XNR_RS09855 or XNR_RS03775 or XNR_RS10715 or XNR_RS07130 or XNR_RS01060 or XNR_RS01470 or XNR_RS10715 or XNR_RS07130 or XNR_RS17755 or XNR_RS01060 | -
HACD5: 3-hydroxyacyl-CoA dehydrogenase (3-oxododecanoyl-CoA) | H+ + 3-Oxododecanoyl-CoA + NADH ⇌ NAD+ + (S)-3-Hydroxydodecanoyl-CoA | cytoplasm | 1.1.1.211, 1.1.1.35 | XNR_RS25980 or XNR_RS07200 or XNR_RS01465 or XNR_RS03780 or XNR_RS02235 | -
ECOAH5: 3-hydroxyacyl-CoA dehydratase (3-hydroxydodecanoyl-CoA) | (S)-3-Hydroxydodecanoyl-CoA ⇌ H2O + trans-Dodec-2-enoyl-CoA | cytoplasm | 4.2.1.17, 4.2.1.74 | XNR_RS25980 or XNR_RS07200 or XNR_RS01465 or XNR_RS03780 or XNR_RS02235 | -
ACOAD5f: acyl-CoA dehydrogenase (dodecanoyl-CoA) | FAD + Dodecanoyl-CoA (n-C12:0CoA) ⇌ FADH2 + trans-Dodec-2-enoyl-CoA | cytoplasm | 1.3.3.6, 1.3.8.7, 1.3.8.8 | XNR_RS25440 or XNR_RS02265 or XNR_RS01085 or XNR_RS27765 or XNR_RS09675 or XNR_RS26855 or XNR_RS11285 or XNR_RS02265 or XNR_RS20855 or XNR_RS01085 or XNR_RS00740 or XNR_RS01475 or XNR_RS20830 or XNR_RS02840 | -
ACACT6r: acetyl-CoA C-acyltransferase (dodecanoyl-CoA) (r) | Acetyl-CoA + Dodecanoyl-CoA (n-C12:0CoA) ⇌ 3-Oxotetradecanoyl-CoA + CoA | cytoplasm | 2.3.1.16, 2.3.1.9 | XNR_RS09855 or XNR_RS03775 or XNR_RS10715 or XNR_RS07130 or XNR_RS01060 or XNR_RS01470 or XNR_RS10715 or XNR_RS07130 or XNR_RS17755 or XNR_RS01060 | -
HACD6: 3-hydroxyacyl-CoA dehydrogenase (3-oxotetradecanoyl-CoA) | H+ + NADH + 3-Oxotetradecanoyl-CoA ⇌ NAD+ + (S)-3-Hydroxytetradecanoyl-CoA | cytoplasm | 1.1.1.211, 1.1.1.35 | XNR_RS25980 or XNR_RS07200 or XNR_RS01465 or XNR_RS03780 or XNR_RS02235 | -
ECOAH6: 3-hydroxyacyl-CoA dehydratase (3-hydroxytetradecanoyl-CoA) | (S)-3-Hydroxytetradecanoyl-CoA ⇌ trans-Tetradec-2-enoyl-CoA + H2O | cytoplasm | 4.2.1.17, 4.2.1.74 | XNR_RS25980 or XNR_RS07200 or XNR_RS01465 or XNR_RS03780 or XNR_RS02235 | -
ACOAD6f: acyl-CoA dehydrogenase (tetradecanoyl-CoA) | FAD + Tetradecanoyl-CoA (n-C14:0CoA) ⇌ FADH2 + trans-Tetradec-2-enoyl-CoA | cytoplasm | 1.3.3.6, 1.3.8.7, 1.3.8.8 | XNR_RS25440 or XNR_RS02265 or XNR_RS01085 or XNR_RS27765 or XNR_RS09675 or XNR_RS26855 or XNR_RS11285 or XNR_RS02265 or XNR_RS20855 or XNR_RS01085 or XNR_RS00740 or XNR_RS01475 or XNR_RS20830 or XNR_RS02840 | -
CTECOAI6: 3-cis-2-trans-enoyl-CoA isomerase | Tetradecenoyl-CoA (n-C14:1CoA) ⇌ trans-Tetradec-2-enoyl-CoA | cytoplasm | 5.3.3.8 | XNR_RS25980 or XNR_RS07200 or XNR_RS01465 or XNR_RS03780 or XNR_RS02235 | -
ACACT7r: acetyl-CoA C-acyltransferase (tetradecanoyl-CoA) (r) | Acetyl-CoA + Tetradecanoyl-CoA (n-C14:0CoA) ⇌ CoA + 3-Oxohexadecanoyl-CoA | cytoplasm | 2.3.1.155, 2.3.1.16, 2.3.1.9 | XNR_RS09855 or XNR_RS03775 or XNR_RS10715 or XNR_RS07130 or XNR_RS01060 or XNR_RS01470 or XNR_RS10715 or XNR_RS07130 or XNR_RS17755 or XNR_RS01060 | -
HACD7: 3-hydroxyacyl-CoA dehydrogenase (3-oxohexadecanoyl-CoA) | NADH + 3-Oxohexadecanoyl-CoA + H+ ⇌ (S)-3-Hydroxyhexadecanoyl-CoA + NAD+ | cytoplasm | 1.1.1.211, 1.1.1.35 | XNR_RS25980 or XNR_RS07200 or XNR_RS01465 or XNR_RS03780 or XNR_RS02235 | -
ECOAH7: 3-hydroxyacyl-CoA dehydratase (3-hydroxyhexadecanoyl-CoA) | (S)-3-Hydroxyhexadecanoyl-CoA ⇌ trans-Hexadec-2-enoyl-CoA + H2O | cytoplasm | 4.2.1.17, 4.2.1.74 | XNR_RS25980 or XNR_RS07200 or XNR_RS01465 or XNR_RS03780 or XNR_RS02235 | -
ACOAD7f: acyl-CoA dehydrogenase (hexadecanoyl-CoA) | Palmitoyl-CoA (n-C16:0CoA) + FAD ⇌ FADH2 + trans-Hexadec-2-enoyl-CoA | cytoplasm | 1.3.3.6, 1.3.8.7, 1.3.8.8 | XNR_RS25440 or XNR_RS02265 or XNR_RS01085 or XNR_RS27765 or XNR_RS09675 or XNR_RS26855 or XNR_RS11285 or XNR_RS02265 or XNR_RS20855 or XNR_RS01085 or XNR_RS00740 or XNR_RS01475 or XNR_RS20830 or XNR_RS02840 | -
CTECOAI7: 3-cis-2-trans-enoyl-CoA isomerase | Hexadecenoyl-CoA (n-C16:1CoA) ⇌ trans-Hexadec-2-enoyl-CoA | cytoplasm | 5.3.3.8 | XNR_RS25980 or XNR_RS07200 or XNR_RS01465 or XNR_RS03780 or XNR_RS02235 | -
ACCOAC: acetyl-CoA carboxylase | ATP + Bicarbonate + Acetyl-CoA → Phosphate + Malonyl-CoA + H+ + ADP | cytoplasm | 6.4.1.2 | XNR_RS13130 or XNR_RS20840 or XNR_RS19900 or XNR_RS11290 | -
MCOATA: Malonyl-CoA-ACP transacylase | acyl carrier protein + Malonyl-CoA ⇌ CoA + Malonyl-[acyl-carrier protein] | cytoplasm | 2.3.1.-, 2.3.1.0, 2.3.1.39 | (XNR_RS22355 and XNR_RS22345) or SCO0549 or SCO1267 or SCO1272 | -
KAS14: beta-ketoacyl-ACP synthase | Malonyl-[acyl-carrier protein] + H+ + Acetyl-ACP → Acetoacetyl-ACP + acyl carrier protein + CO2 | cytoplasm | 2.3.1.-, 2.3.1.179, 2.3.1.180 | XNR_RS22340 or XNR_RS00995 or XNR_RS22340 | -
2MBCOATA: 2-Methyl-butanoyl-CoA-ACP transacylase | acyl carrier protein + 2-Methylbutanoyl-CoA ⇌ CoA + Ante-isovaleryl-ACP (ante-iso-C5:0ACP) | cytoplasm | - | XNR_RS01955 or XNR_RS22350 or (XNR_RS22345 and XNR_RS01955 and XNR_RS22350) or SCO0549 or SCO1267 or SCO1272 | -
ACOATA: Acetyl-CoA ACP transacylase | Acetyl-CoA + acyl carrier protein ⇌ CoA + Acetyl-ACP | cytoplasm | 2.3.1.-, 2.3.1.179, 2.3.1.180 | XNR_RS01955 or XNR_RS22350 or (XNR_RS22345 and XNR_RS01955 and XNR_RS22350) or SCO0549 or SCO1267 or SCO1272 | -
BCOATA: Butyryl-CoA-ACP transacylase | acyl carrier protein + Butanoyl-CoA ⇌ Butyryl-ACP (n-C4:0ACP) + CoA | cytoplasm | - | XNR_RS01955 or XNR_RS22350 or (XNR_RS22345 and XNR_RS01955 and XNR_RS22350) or SCO0549 or SCO1267 or SCO1272 | -
IBCOATA: Isobutiryl-CoA-ACP transacylase | Isobutyryl-CoA + acyl carrier protein ⇌ Isobutyryl-ACP (iso-C4:0ACP) + CoA | cytoplasm | - | XNR_RS01955 or XNR_RS22350 or (XNR_RS22345 and XNR_RS01955 and XNR_RS22350) or SCO0549 or SCO1267 or SCO1272 | -
IVCOATA: Isovaleryl-CoA-ACP transacylase | acyl carrier protein + Isovaleryl-CoA ⇌ Isovaleryl-ACP (iso-C5:0ACP) + CoA | cytoplasm | - | XNR_RS01955 or XNR_RS22350 or (XNR_RS22345 and XNR_RS01955 and XNR_RS22350) or SCO0549 or SCO1267 or SCO1272 | -
PCOATA: Propionyl-CoA-ACP transacylase | Propanoyl-CoA + acyl carrier protein ⇌ CoA + Propionyl-ACP (n-C3:0ACP) | cytoplasm | - | XNR_RS01955 or XNR_RS22350 or (XNR_RS22345 and XNR_RS01955 and XNR_RS22350) or SCO0549 or SCO1267 or SCO1272 | -
KAS15: beta-ketoacyl-ACP synthase (2) | Acetyl-CoA + H+ + Malonyl-[acyl-carrier protein] → CO2 + CoA + Acetoacetyl-ACP | cytoplasm | 2.3.1.180 | XNR_RS01955 or XNR_RS22350 or (XNR_RS22345 and XNR_RS01955 and XNR_RS22350) or SCO0549 or SCO1267 or SCO1272 | -
MACPD: Malonyl-ACP decarboxylase | H+ + Malonyl-[acyl-carrier protein] → CO2 + Acetyl-ACP | cytoplasm | 2.3.1, 4.1.1.87 | XNR_RS22340 | -
ACOAD1f: acyl-CoA dehydrogenase (butanoyl-CoA) | Butanoyl-CoA + FAD ⇌ Crotonoyl-CoA + FADH2 | cytoplasm | 1.3.3.6, 1.3.8.1, 1.3.8.7 | XNR_RS25440 or XNR_RS02265 or XNR_RS01085 or XNR_RS27765 or XNR_RS09675 or XNR_RS26855 or XNR_RS11285 or XNR_RS02265 or XNR_RS20855 or XNR_RS01085 or XNR_RS00740 or XNR_RS01475 or XNR_RS20830 or XNR_RS02840 | -
ACOAD8f: acyl-CoA dehydrogenase (octadecanoyl-CoA) | FAD + Stearoyl-CoA (n-C18:0CoA) ⇌ FADH2 + trans-Octadec-2-enoyl-CoA | cytoplasm | - | XNR_RS25440 or XNR_RS02265 or XNR_RS01085 or XNR_RS27765 or XNR_RS09675 or XNR_RS26855 or XNR_RS11285 or XNR_RS02265 or XNR_RS20855 or XNR_RS01085 or XNR_RS00740 or XNR_RS01475 or XNR_RS20830 or XNR_RS02840 | -
CTECOAI8: 3-cis-2-trans-enoyl-CoA isomerase | Octadecenoyl-CoA (n-C18:1CoA) ⇌ trans-Octadec-2-enoyl-CoA | cytoplasm | 5.3.3.8 | XNR_RS25980 or XNR_RS07200 or XNR_RS01465 or XNR_RS03780 or XNR_RS02235 | -
ECOAH8: 3-hydroxyacyl-CoA dehydratase (3-hydroxyoctadecanoyl-CoA) | (S)-3-Hydroxyoctadecanoyl-CoA ⇌ H2O + trans-Octadec-2-enoyl-CoA | cytoplasm | 4.2.1.134, 4.2.1.17 | XNR_RS25980 or XNR_RS07200 or XNR_RS01465 or XNR_RS03780 or XNR_RS02235 | -
HACD8: 3-hydroxyacyl-CoA dehydrogenase (3-oxooctadecanoyl-CoA) | H+ + 3-Oxooctadecanoyl-CoA + NADH ⇌ NAD+ + (S)-3-Hydroxyoctadecanoyl-CoA | cytoplasm | 1.1.1.35 | XNR_RS25980 or XNR_RS07200 or XNR_RS01465 or XNR_RS03780 or XNR_RS02235 | -

Genes: XNR_RS01955, XNR_RS22350, XNR_RS22345, SCO0549, SCO1267, SCO1272, XNR_RS09855, XNR_RS03775, XNR_RS10715, XNR_RS07130, XNR_RS01060, XNR_RS01470, XNR_RS17755, XNR_RS13130, XNR_RS20840, XNR_RS19900, XNR_RS11290, XNR_RS25440, XNR_RS02265, XNR_RS01085, XNR_RS27765, XNR_RS09675, XNR_RS26855, XNR_RS11285, XNR_RS20855, XNR_RS00740, XNR_RS01475, XNR_RS20830, XNR_RS02840, XNR_RS25980, XNR_RS07200, XNR_RS01465, XNR_RS03780, XNR_RS02235, XNR_RS22340, XNR_RS00995, XNR_RS22355